One subsystem of model_Enovogranatense_leaf (Grupo-de-Diseno-de-Productos-y-Procesos/GEMs-E.-novogranatense), a genome-scale metabolic model of an organism or community that the file does not name: 46 reactions and 72 genes.
The model file names no subsystems; reactions are grouped by the subsystem or pathway that their identifiers have in BiGG, VMH, KEGG or MetaCyc, so a group may be only a fragment of its pathway.

1. ATP:AMP phosphotransferase, EC 2.7.4.3
   ATP + AMP + H+ <=> 2 ADP  (cytosol)
   Genes: KAJ8747280.1 or KAJ8747962.1 or KAJ8751326.1 or KAJ8752042.1 or KAJ8752068.1 or KAJ8752078.1 or KAJ8752545.1 or KAJ8752591.1 or KAJ8752622.1 or KAJ8753274.1 or KAJ8758921.1 or KAJ8759471.1 or KAJ8759583.1 or KAJ8766007.1 or KAJ8766313.1 or KAJ8768104.1 or KAJ8769864.1
   Rhea 12976; KEGG R00127; MetaNetX MNXR95450

2. ATP:AMP phosphotransferase, EC 2.7.4.3
   ATP + AMP + H+ <=> 2 ADP  (d0)
   Genes: KAJ8747280.1 or KAJ8747962.1 or KAJ8751326.1 or KAJ8752042.1 or KAJ8752068.1 or KAJ8752078.1 or KAJ8752545.1 or KAJ8752591.1 or KAJ8752622.1 or KAJ8753274.1 or KAJ8758921.1 or KAJ8759471.1 or KAJ8759583.1 or KAJ8766007.1 or KAJ8766313.1 or KAJ8768104.1 or KAJ8769864.1
   Rhea 12976; KEGG R00127; MetaNetX MNXR95450

3. ATP:AMP phosphotransferase, EC 2.7.4.3
   ATP + AMP + H+ <=> 2 ADP  (m0)
   Genes: KAJ8747280.1 or KAJ8747962.1 or KAJ8751326.1 or KAJ8752042.1 or KAJ8752068.1 or KAJ8752078.1 or KAJ8752545.1 or KAJ8752591.1 or KAJ8752622.1 or KAJ8753274.1 or KAJ8758921.1 or KAJ8759471.1 or KAJ8759583.1 or KAJ8766007.1 or KAJ8766313.1 or KAJ8768104.1 or KAJ8769864.1
   Rhea 12976; KEGG R00127; MetaNetX MNXR95450

4. ATP:AMP phosphotransferase, EC 2.7.4.3
   ATP + AMP + H+ <=> 2 ADP  (n0)
   Genes: KAJ8747280.1 or KAJ8747962.1 or KAJ8751326.1 or KAJ8752042.1 or KAJ8752068.1 or KAJ8752078.1 or KAJ8752545.1 or KAJ8752591.1 or KAJ8752622.1 or KAJ8753274.1 or KAJ8758921.1 or KAJ8759471.1 or KAJ8759583.1 or KAJ8766007.1 or KAJ8766313.1 or KAJ8768104.1 or KAJ8769864.1
   Rhea 12976; KEGG R00127; MetaNetX MNXR95450

5. Urea amidohydrolase, EC 3.5.1.5
   H2O + 2 H+ + Urea <=> CO2 + 2 NH3  (cytosol)
   Genes: KAJ8747274.1 or KAJ8758884.1
   Rhea 20560; KEGG R00131; MetaNetX MNXR105153

6. ATP:adenosine 5'-phosphotransferase, EC 2.7.1.20, 2.7.1.74
   ATP + Adenosine <=> ADP + AMP + H+  (cytosol)
   Genes: KAJ8754203.1 or KAJ8766068.1 or KAJ8770471.1 or KAJ8770499.1
   Rhea 20825, 20827; KEGG R00185; MetaNetX MNXR95456

7. AMP:pyrophosphate phosphoribosyltransferase, EC 2.4.2.7, 2.4.2.8
   PPi + AMP + H+ <=> PRPP + Adenine  (cytosol)
   Genes: KAJ8773262.1 or KAJ8767689.1 or KAJ8760554.1 or KAJ8764193.1 or KAJ8773880.1 or KAJ8762516.1
   Rhea 16612; KEGG R00190; MetaNetX MNXR95482

8. GMP:pyrophosphate phosphoribosyltransferase, EC 2.4.2.22, 2.4.2.7, 2.4.2.8
   PPi + H+ + GMP <=> PRPP + Guanine  (cytosol)
   Genes: KAJ8773262.1 or KAJ8767689.1 or KAJ8760554.1 or KAJ8764193.1 or KAJ8773880.1 or KAJ8762516.1
   Rhea 25427; KEGG R01229; MetaNetX MNXR100409

9. Guanosine ribohydrolase, EC 3.2.2.1
   H2O + Guanosine <=> Guanine + beta-D-Ribofuranose  (cytosol)
   Genes: KAJ8765135.1 or KAJ8767574.1
   KEGG R01677

10. ANase, EC 3.2.2.1, 3.2.2.7
   H2O + Adenosine <=> Adenine + beta-D-Ribofuranose  (cytosol)
   Genes: KAJ8765135.1 or KAJ8767574.1
   KEGG R01245

11. ATP:nucleoside-diphosphate phosphatransferase, EC 2.7.4.6
   ATP + GDP <=> ADP + GTP  (cytosol)
   Genes: KAJ8748821.1 or KAJ8752004.1 or KAJ8759531.1 or KAJ8760725.1 or KAJ8761720.1 or KAJ8763106.1 or KAJ8768529.1 or KAJ8768566.1 or KAJ8771278.1 or KAJ8900289.1
   Rhea 27689, 27687; KEGG R00330; MetaNetX MNXR96119

12. ATP:nucleoside-diphosphate phosphatransferase, EC 2.7.4.6
   ATP + GDP <=> ADP + GTP  (d0)
   Genes: KAJ8748821.1 or KAJ8752004.1 or KAJ8759531.1 or KAJ8760725.1 or KAJ8761720.1 or KAJ8763106.1 or KAJ8768529.1 or KAJ8768566.1 or KAJ8771278.1 or KAJ8900289.1
   Rhea 27689, 27687; KEGG R00330; MetaNetX MNXR96119

13. ATP:nucleoside-diphosphate phosphatransferase, EC 2.7.4.6
   ATP + GDP <=> ADP + GTP  (m0)
   Genes: KAJ8748821.1 or KAJ8752004.1 or KAJ8759531.1 or KAJ8760725.1 or KAJ8761720.1 or KAJ8763106.1 or KAJ8768529.1 or KAJ8768566.1 or KAJ8771278.1 or KAJ8900289.1
   Rhea 27689, 27687; KEGG R00330; MetaNetX MNXR96119

14. ATP:nucleoside-diphosphate phosphatransferase, EC 2.7.4.6
   ATP + GDP <=> ADP + GTP  (n0)
   Genes: KAJ8748821.1 or KAJ8752004.1 or KAJ8759531.1 or KAJ8760725.1 or KAJ8761720.1 or KAJ8763106.1 or KAJ8768529.1 or KAJ8768566.1 or KAJ8771278.1 or KAJ8900289.1
   Rhea 27689, 27687; KEGG R00330; MetaNetX MNXR96119

15. ATP:nucleoside-diphosphate phosphatransferase, EC 2.7.4.6
   ATP + GDP <=> ADP + GTP  (compartment x0)
   Genes: KAJ8748821.1 or KAJ8752004.1 or KAJ8759531.1 or KAJ8760725.1 or KAJ8761720.1 or KAJ8763106.1 or KAJ8768529.1 or KAJ8768566.1 or KAJ8771278.1 or KAJ8900289.1
   Rhea 27689, 27687; KEGG R00330; MetaNetX MNXR96119

16. IMP 1,2-hydrolase (decyclizing), EC 2.1.2.3, 3.5.4.10
   H2O + IMP <=> FAICAR  (d0)
   Genes: KAJ8758681.1
   Rhea 18448; KEGG R01127; MetaNetX MNXR100783

17. 10-Formyltetrahydrofolate:5'-phosphoribosyl-5-amino-4-, EC 2.1.2.3
   10-Formyltetrahydrofolate + AICAR <=> Tetrahydrofolate + FAICAR  (d0)
   Genes: KAJ8758681.1
   Rhea 22195; KEGG R04560; MetaNetX MNXR139287

18. 10-Formyltetrahydrofolate:5'-phosphoribosylglycinamide, EC 2.1.2.2
   10-Formyltetrahydrofolate + GAR <=> H+ + Tetrahydrofolate + N-Formyl-GAR  (d0)
   Genes: KAJ8751724.1
   Rhea 15056; KEGG R04325; MetaNetX MNXR139268

19. 5'-Phosphoribosylformylglycinamide:L-glutamine amido-ligase, EC 6.3.5.3
   H2O + ATP + L-Glutamine + N-Formyl-GAR <=> ADP + Phosphate + L-Glutamate + H+ + 5'-Phosphoribosylformylglycinamidine  (d0)
   Genes: KAJ8747060.1 or KAJ8747061.1 or KAJ8751982.1 or KAJ8752513.1
   Rhea 17132; KEGG R04463; MetaNetX MNXR108904, MNXR139278

20. 5-Phosphoribosylamine:pyrophosphate phosphoribosyltransferase, EC 2.4.2.14
   PPi + L-Glutamate + H+ + 5-Phosphoribosylamine <=> H2O + L-Glutamine + PRPP  (d0)
   Genes: KAJ8763456.1 or KAJ8767135.1
   Rhea 14908; KEGG R01072; MetaNetX MNXR100287

21. 2-(Formamido)-N1-(5-phosphoribosyl)acetamidine cyclo-ligase, EC 6.3.3.1
   ATP + 5'-Phosphoribosylformylglycinamidine <=> ADP + Phosphate + H+ + AIR  (d0)
   Genes: KAJ8752610.1 or KAJ8753245.1
   Rhea 23033, 23035; KEGG R04208; MetaNetX MNXR108734, MNXR139261

22. 1-(5-Phospho-D-ribosyl)-5-amino-4-imidazolecarboxylate carboxy-lyase, EC 4.1.1.21
   H+ + 5'-Phosphoribosyl-4-carboxy-5-aminoimidazole <=> CO2 + AIR  (d0)
   Genes: KAJ8899028.1 or KAJ8900029.1
   Rhea 10795, 10794; KEGG R04209; MetaNetX MNXR108735

23. IMP:NAD+ oxidoreductase, EC 1.1.1.205
   H2O + NAD + IMP <=> NADH + H+ + XMP  (cytosol)
   Genes: KAJ8761300.1
   Rhea 11711; KEGG R01130; MetaNetX MNXR138530, MNXR100830

24. Xanthosine-5'-phosphate:L-glutamine amido-ligase (AMP-forming), EC 6.3.5.2
   H2O + ATP + L-Glutamine + XMP <=> PPi + AMP + L-Glutamate + 3 H+ + GMP  (cytosol)
   Genes: KAJ8764868.1
   Rhea 11681, 11683; KEGG R01231; MetaNetX MNXR100384, MNXR138486

25. ATP:(d)GMP phosphotransferase, EC 2.7.4.8
   ATP + H+ + GMP <=> ADP + GDP  (cytosol)
   Genes: KAJ8753409.1 or KAJ8767536.1
   Rhea 20783; KEGG R00332; MetaNetX MNXR100144

26. IMP:L-aspartate ligase (GDP-forming), EC 6.3.4.4
   GTP + L-Aspartate + IMP <=> Phosphate + GDP + 2 H+ + Adenylosuccinate  (d0)
   Genes: KAJ8761737.1 or KAJ8774647.1
   Rhea 15756, 15754; KEGG R01135; MetaNetX MNXR140004, MNXR95495

27. N6-(1,2-Dicarboxyethyl)AMP AMP-lyase, EC 4.3.2.2
   Adenylosuccinate <=> AMP + Fumarate  (d0)
   Genes: KAJ8755609.1
   Rhea 16856; KEGG R01083; MetaNetX MNXR140008, MNXR95493

28. 1-(5'-Phosphoribosyl)-5-amino-4-(N-succinocarboxamide)-imidazole, EC 4.3.2.2
   SAICAR <=> H+ + Fumarate + AICAR  (d0)
   Genes: KAJ8755609.1
   Rhea 23923; KEGG R04559; MetaNetX MNXR95494, MNXR108966

29. ATP:nucleoside-diphosphate phosphatransferase, EC 2.7.4.6
   ATP + dADP <=> ADP + dATP  (cytosol)
   Genes: KAJ8748821.1 or KAJ8752004.1 or KAJ8759531.1 or KAJ8760725.1 or KAJ8761720.1 or KAJ8763106.1 or KAJ8768529.1 or KAJ8768566.1 or KAJ8771278.1 or KAJ8900289.1
   Rhea 27677, 27675; KEGG R01137; MetaNetX MNXR101940

30. ATP:nucleoside-diphosphate phosphatransferase, EC 2.7.4.6
   ATP + dADP <=> ADP + dATP  (d0)
   Genes: KAJ8748821.1 or KAJ8752004.1 or KAJ8759531.1 or KAJ8760725.1 or KAJ8761720.1 or KAJ8763106.1 or KAJ8768529.1 or KAJ8768566.1 or KAJ8771278.1 or KAJ8900289.1
   Rhea 27677, 27675; KEGG R01137; MetaNetX MNXR101940

31. ATP:nucleoside-diphosphate phosphatransferase, EC 2.7.4.6
   ATP + dADP <=> ADP + dATP  (m0)
   Genes: KAJ8748821.1 or KAJ8752004.1 or KAJ8759531.1 or KAJ8760725.1 or KAJ8761720.1 or KAJ8763106.1 or KAJ8768529.1 or KAJ8768566.1 or KAJ8771278.1 or KAJ8900289.1
   Rhea 27677, 27675; KEGG R01137; MetaNetX MNXR101940

32. ATP:nucleoside-diphosphate phosphatransferase, EC 2.7.4.6
   ATP + dADP <=> ADP + dATP  (n0)
   Genes: KAJ8748821.1 or KAJ8752004.1 or KAJ8759531.1 or KAJ8760725.1 or KAJ8761720.1 or KAJ8763106.1 or KAJ8768529.1 or KAJ8768566.1 or KAJ8771278.1 or KAJ8900289.1
   Rhea 27677, 27675; KEGG R01137; MetaNetX MNXR101940

33. ATP:nucleoside-diphosphate phosphatransferase, EC 2.7.4.6
   ATP + dADP <=> ADP + dATP  (compartment x0)
   Genes: KAJ8748821.1 or KAJ8752004.1 or KAJ8759531.1 or KAJ8760725.1 or KAJ8761720.1 or KAJ8763106.1 or KAJ8768529.1 or KAJ8768566.1 or KAJ8771278.1 or KAJ8900289.1
   Rhea 27677, 27675; KEGG R01137; MetaNetX MNXR101940

34. ATP:nucleoside-diphosphate phosphatransferase, EC 2.7.4.6
   ATP + dGDP <=> ADP + dGTP  (cytosol)
   Genes: KAJ8748821.1 or KAJ8752004.1 or KAJ8759531.1 or KAJ8760725.1 or KAJ8761720.1 or KAJ8763106.1 or KAJ8768529.1 or KAJ8768566.1 or KAJ8771278.1 or KAJ8900289.1
   Rhea 27693, 27691; KEGG R01857; MetaNetX MNXR96118

35. ATP:nucleoside-diphosphate phosphatransferase, EC 2.7.4.6
   ATP + dGDP <=> ADP + dGTP  (d0)
   Genes: KAJ8748821.1 or KAJ8752004.1 or KAJ8759531.1 or KAJ8760725.1 or KAJ8761720.1 or KAJ8763106.1 or KAJ8768529.1 or KAJ8768566.1 or KAJ8771278.1 or KAJ8900289.1
   Rhea 27693, 27691; KEGG R01857; MetaNetX MNXR96118

36. ATP:nucleoside-diphosphate phosphatransferase, EC 2.7.4.6
   ATP + dGDP <=> ADP + dGTP  (m0)
   Genes: KAJ8748821.1 or KAJ8752004.1 or KAJ8759531.1 or KAJ8760725.1 or KAJ8761720.1 or KAJ8763106.1 or KAJ8768529.1 or KAJ8768566.1 or KAJ8771278.1 or KAJ8900289.1
   Rhea 27693, 27691; KEGG R01857; MetaNetX MNXR96118

37. ATP:nucleoside-diphosphate phosphatransferase, EC 2.7.4.6
   ATP + dGDP <=> ADP + dGTP  (n0)
   Genes: KAJ8748821.1 or KAJ8752004.1 or KAJ8759531.1 or KAJ8760725.1 or KAJ8761720.1 or KAJ8763106.1 or KAJ8768529.1 or KAJ8768566.1 or KAJ8771278.1 or KAJ8900289.1
   Rhea 27693, 27691; KEGG R01857; MetaNetX MNXR96118

38. ATP:nucleoside-diphosphate phosphatransferase, EC 2.7.4.6
   ATP + dGDP <=> ADP + dGTP  (compartment x0)
   Genes: KAJ8748821.1 or KAJ8752004.1 or KAJ8759531.1 or KAJ8760725.1 or KAJ8761720.1 or KAJ8763106.1 or KAJ8768529.1 or KAJ8768566.1 or KAJ8771278.1 or KAJ8900289.1
   Rhea 27693, 27691; KEGG R01857; MetaNetX MNXR96118

39. 5-Phospho-D-ribosylamine:glycine ligase (ADP-forming), EC 6.3.4.13
   ATP + Glycine + 5-Phosphoribosylamine <=> ADP + Phosphate + H+ + GAR  (d0)
   Genes: KAJ8768267.1
   Rhea 17456; KEGG R04144; MetaNetX MNXR103139

40. 5'-Phosphoribosylformylglycinamide:L-glutamine amido-ligase, EC 6.3.5.3
   H2O + ATP + L-Glutamine + N-Formyl-GAR <=> ADP + Phosphate + L-Glutamate + H+ + 5'-Phosphoribosylformylglycinamidine  (m0)
   Genes: KAJ8747060.1 or KAJ8747061.1 or KAJ8751982.1 or KAJ8752513.1
   Rhea 17132; KEGG R04463; MetaNetX MNXR108904, MNXR139278

41. 1-(5-Phosphoribosyl)-5-amino-4-carboxyimidazole:L-aspartate ligase, EC 6.3.2.6
   ATP + L-Aspartate + 5'-Phosphoribosyl-4-carboxy-5-aminoimidazole <=> ADP + Phosphate + H+ + SAICAR  (d0)
   Genes: KAJ8762584.1
   Rhea 22631, 22629; KEGG R04591; MetaNetX MNXR108987, MNXR103158

42. ATP sulfurylase, EC 2.7.7.4
   ATP + Sulfate <=> PPi + APS  (cytosol)
   Genes: KAJ8762171.1 or KAJ8765412.1 or KAJ8765429.1 or KAJ8765837.1 or KAJ8765844.1 or KAJ8772530.1
   Rhea 18136; KEGG R00529; MetaNetX MNXR104240

43. ATP:adenylylsulfate 3'-phosphotransferase, EC 2.7.1.25
   ATP + APS <=> ADP + 3-phosphoadenylylsulfate + H+  (cytosol)
   Genes: KAJ8763170.1 or KAJ8763561.1 or KAJ8765518.1 or KAJ8768870.1
   KEGG R00509; MetaNetX MNXR95159

44. ATP sulfurylase, EC 2.7.7.4
   ATP + Sulfate <=> PPi + APS  (d0)
   Genes: KAJ8762171.1 or KAJ8765412.1 or KAJ8765429.1 or KAJ8765837.1 or KAJ8765844.1 or KAJ8772530.1
   Rhea 18136; KEGG R00529; MetaNetX MNXR104240

45. ATP:adenylylsulfate 3'-phosphotransferase, EC 2.7.1.25
   ATP + APS <=> ADP + 3-phosphoadenylylsulfate + H+  (d0)
   Genes: KAJ8763170.1 or KAJ8763561.1 or KAJ8765518.1 or KAJ8768870.1
   KEGG R00509; MetaNetX MNXR95159

46. ATP sulfurylase, EC 2.7.7.4
   ATP + Sulfate <=> PPi + APS  (n0)
   Genes: KAJ8762171.1 or KAJ8765412.1 or KAJ8765429.1 or KAJ8765837.1 or KAJ8765844.1 or KAJ8772530.1
   Rhea 18136; KEGG R00529; MetaNetX MNXR104240

Subsystem: Purine metabolism